Model Exported from COBRA Toolbox (emilpaulitz/PCM), a genome-scale metabolic model of an organism or community that the file does not name: subsystems with one or two reactions (part 2 of 2)

MetaCyc:UDP-alpha-D-xylose biosynthesis
- UDP-glucuronate => UDP-D-xylose + CO2, carbon dioxide in the chloroplast. UDP-D-glucuronate carboxy-lyase (UDP-D-xylose-forming), no gene assigned. Evidence and GPR from Uniprot or BRENDA

MetaCyc:UDP-alpha-D-galacturonate biosynthesis I (from UDP-D-glucuronate)
- UDP-glucuronate => UDP-D-galacturonate in the chloroplast. UDP-glucuronate 4-epimerase, no gene assigned. Evidence and GPR from Uniprot or BRENDA
- UDP-D-galacturonate => UDP-glucuronate in the chloroplast. UDP-glucuronate 4-epimerase (reversible), no gene assigned. Evidence and GPR from Uniprot or BRENDA

MetaCyc:S-methyl-5'-thioadenosine degradation I
- H2O, water + 5'-Methylthioadenosine => Adenine + 5-Methylthio-D-ribose in the chloroplast. methylthioadenosine methylthioribohydrolase, no gene assigned. Evidence and GPR from Uniprot or BRENDA
- Adenosine 5-triphosphate + H+, proton + 5-Methylthio-D-ribose => Adenosine 5-diphosphate + S-Methyl-5-thio-D-ribose 1-phosphate in the chloroplast. ATP:S5-methyl-5-thio-D-ribose 1-phosphotransferase, no gene assigned. Evidence and GPR from Uniprot or BRENDA

MetaCyc:phosphatidylethanolamine biosynthesis II
- Adenosine 5-triphosphate + H+, proton + Ethanolamine => Adenosine 5-diphosphate + Ethanolamine phosphate in the chloroplast. ATP:ethanolamine O-phosphotransferase, no gene assigned. Evidence and GPR from Uniprot or BRENDA

MetaCyc:UDP-beta-L-arabinose biosynthesis I (from UDP-alpha-D-xylose)
- UDP-L-arabinose => UDP-D-xylose in the chloroplast. UDP-L-arabinose 4-epimerase, no gene assigned. Evidence and GPR from Uniprot or BRENDA
- UDP-D-xylose => UDP-L-arabinose in the chloroplast. UDP-L-arabinose 4-epimerase (reversible), no gene assigned. Evidence and GPR from Uniprot or BRENDA

MetaCyc:UDP-alpha-D-glucuronate biosynthesis (from myo-inositol)
- Adenosine 5-triphosphate + H+, proton + D-Glucuronate => Adenosine 5-diphosphate + D-Glucuronate 1-phosphate in the chloroplast. ATP:D-glucuronate 1-phosphotransferase, no gene assigned. Evidence and GPR from Uniprot or BRENDA

MetaCyc:beta-alanine biosynthesis II
- 3-Hydroxypropanoate + Nicotinamide adenine dinucleotide => Nicotinamide adenine dinucleotide - reduced + H+, proton + 3-Oxopropanoate in the chloroplast. 3-hydroxypropanoate:NAD+ oxidoreductase, no gene assigned. Evidence and GPR from Uniprot or BRENDA
- Nicotinamide adenine dinucleotide - reduced + H+, proton + 3-Oxopropanoate => 3-Hydroxypropanoate + Nicotinamide adenine dinucleotide in the chloroplast. 3-hydroxypropanoate:NAD+ oxidoreductase (reversible), no gene assigned. Evidence and GPR from Uniprot or BRENDA

MetaCyc:salicylate biosynthesis I
- 2 H+, proton + Chorismate => Isochorismate in the chloroplast. chorismate hydroxymutase, encoded by ATCol_0_1G26950.
- Isochorismate => 2 H+, proton + Chorismate in the chloroplast. chorismate hydroxymutase (reversible), encoded by ATCol_0_1G26950.

MetaCyc:salicylate biosynthesis II
- 2 H+, proton + Chorismate => Isochorismate in the chloroplast. chorismate hydroxymutase, encoded by ATCol_0_1G26950.
- Isochorismate => 2 H+, proton + Chorismate in the chloroplast. chorismate hydroxymutase (reversible), encoded by ATCol_0_1G26950.

MetaCyc:guanosine deoxyribonucleotides de novo biosynthesis I
- Adenosine 5-triphosphate + H+, proton + dGDP => Adenosine 5-diphosphate + dGTP in the chloroplast. ATP:dGDP phosphotransferase, encoded by ATCol_0_5G60300.

MetaCyc:pyrimidine ribonucleosides salvage I
- H2O, water + H+, proton + Cytidine => Uridine + Ammonia in the chloroplast. cytidine aminohydrolase, no gene assigned. Evidence and GPR from Uniprot or BRENDA

MetaCyc:pyrimidine ribonucleosides salvage II
- H2O, water + H+, proton + Cytidine => Uridine + Ammonia in the chloroplast. cytidine aminohydrolase, no gene assigned. Evidence and GPR from Uniprot or BRENDA

Diterpenoid biosynthesis
- 3 H+, proton + Geranylgeranyl_diphosphate => ent-Copalyl diphosphate in the chloroplast. ent-copalyl-diphosphate lyase, encoded by ATCol_0_4G17660. Imported from aragem model, gpr from Uniprot

MetaCyc:ent-kaurene biosynthesis I
- 3 H+, proton + Geranylgeranyl_diphosphate => ent-Copalyl diphosphate in the chloroplast. ent-copalyl-diphosphate lyase, encoded by ATCol_0_4G17660. Imported from aragem model, gpr from Uniprot

MetaCyc:pyrimidine deoxyribonucleotides dephosphorylation
- H2O, water + H+, proton + dUTP => Diphosphate, Pyrophosphate + dUMP in the chloroplast. dUTP nucleotidohydrolase, no gene assigned. Evidence and GPR from Uniprot or BRENDA

MetaCyc:cinnamate esters biosynthesis
- UDP-Glucose + trans-Cinnamate => Uridine diphosphate + H+, proton + trans-Cinnamoyl beta-D-glucoside in the chloroplast. UDPglucose:trans-cinnamate beta-D-glucosyltransferase, no gene assigned. Evidence and GPR from Uniprot or BRENDA

Steroid hormone biosynthesis
- Nicotinamide adenine dinucleotide phosphate + Estradiol-17beta => Nicotinamide adenine dinucleotide phosphate - reduced + H+, proton + Estrone in the chloroplast. estradiol-17beta:NADP+ 17-oxidoreductase, no gene assigned. Evidence and GPR from Uniprot or BRENDA
- Nicotinamide adenine dinucleotide phosphate - reduced + H+, proton + Estrone => Nicotinamide adenine dinucleotide phosphate + Estradiol-17beta in the chloroplast. estradiol-17beta:NADP+ 17-oxidoreductase (reversible), no gene assigned. Evidence and GPR from Uniprot or BRENDA

MetaCyc:allantoin degradation to ureidoglycolate I (urea producing)
- H2O, water + (S)-Allantoin => Allantoate in the chloroplast. (S)-allantoin amidohydrolase, no gene assigned. Evidence and GPR from Uniprot or BRENDA
- H2O, water + Allantoate => Urea + (S)-Ureidoglycolate in the chloroplast. allantoate amidinohydrolase, no gene assigned. Evidence and GPR from Uniprot or BRENDA

Sphingolipid metabolism
- Adenosine 5-triphosphate + H+, proton + Sphinganine => Adenosine 5-diphosphate + Sphinganine 1-phosphate in the chloroplast. ATP:sphinganine 1-phosphotransferase, no gene assigned. Evidence and GPR from Uniprot or BRENDA
- Sphinganine 1-phosphate => Ethanolamine phosphate + Hexadecanal in the chloroplast. sphinganine-1-phosphate pamlmitaldehyde-lyase, no gene assigned. Evidence and GPR from Uniprot or BRENDA

MetaCyc:phosphopantothenate biosynthesis I
- Adenosine 5-triphosphate + beta-Alanine + (R)-Pantoate => Adenosine 5-monophosphate + Diphosphate, Pyrophosphate + H+, proton + Pantothenate in the chloroplast. (R)-pantoate:beta-alanine ligase (AMP-forming), no gene assigned. Evidence and GPR from Uniprot or BRENDA

MetaCyc:pyrimidine deoxyribonucleosides salvage
- H2O, water + H+, proton + Deoxycytidine => Deoxyuridine + Ammonia in the chloroplast. deoxycytidine aminohydrolase, no gene assigned. Evidence and GPR from Uniprot or BRENDA

MetaCyc:plastoquinol-9 biosynthesis I
- O2, oxygen + 3-(4-Hydroxyphenyl)pyruvate => Homogentisate + CO2, carbon dioxide in the chloroplast. 4-hydroxyphenylpyruvate:oxygen oxidoreductase (hydroxylating,decarboxylating); 1.13.11.27, encoded by At1g06570.

MetaCyc:coniferin metabolism
- H2O, water + Coniferin => Glucose + Coniferyl alcohol in the chloroplast. coniferin beta-D-glucosidase, no gene assigned. Evidence and GPR from Uniprot or BRENDA

Polyketide sugar unit biosynthesis
- dTDP-4-oxo-6-deoxy-D-glucose => dTDP-4-dehydro-beta-L-rhamnose in the chloroplast. dTDP-4-dehydro-6-deoxy-alpha-D-glucose 3,5-epimerase;, no gene assigned. Evidence and GPR from Uniprot or BRENDA
- Nicotinamide adenine dinucleotide phosphate - reduced + H+, proton + dTDP-4-dehydro-beta-L-rhamnose => Nicotinamide adenine dinucleotide phosphate + dTDP-L-rhamnose in the chloroplast. dTDP-beta-L-rhamnose:NADP+ 4-oxidoreductase;, no gene assigned. Evidence and GPR from Uniprot or BRENDA

MetaCyc:siroheme biosynthesis
- Sirohydrochlorin + Fe2+ => 2 H+, proton + Siroheme in the chloroplast. S-adenosyl-L-methionine:uroporphyrin-III C-methyltransferase, encoded by ATCol_0_1G44950. Imported from aragem model, gpr from Uniprot

MetaCyc:serotonin and melatonin biosynthesis II
- [FA0705] CoA 2:0 [Acetyl coenzyme A] + Serotonin => N-Acetylserotonin + Coenzyme A in the chloroplast. acetyl-CoA:aralkylamine N-acetyltransferase, encoded by ATCol_0_1G38060. Imported from aragem model, gpr from Uniprot

MetaCyc:sphingolipid biosynthesis (plants)
- Adenosine 5-triphosphate + H+, proton + Sphinganine => Adenosine 5-diphosphate + Sphinganine 1-phosphate in the chloroplast. ATP:sphinganine 1-phosphotransferase, no gene assigned. Evidence and GPR from Uniprot or BRENDA

MetaCyc:coenzyme A biosynthesis II (eukaryotic)
- (R)-4'-Phosphopantothenoyl-L-cysteine => Pantetheine 4'-phosphate + CO2, carbon dioxide in the chloroplast. N-[(R)-4'-phosphopantothenoyl]-L-cysteine carboxy-lyase, no gene assigned. Evidence and GPR from Uniprot or BRENDA
- Adenosine 5-triphosphate + H+, proton + Pantetheine 4'-phosphate => Diphosphate, Pyrophosphate + Dephospho-CoA in the chloroplast. ATP:pantetheine-4'-phosphate adenylyltransferase, no gene assigned. Evidence and GPR from Uniprot or BRENDA

MetaCyc:tetrahydrofolate biosynthesis I
- 4-Aminobenzoate; p-ABA + 6-Hydroxymethyl-7,8-dihydropterin diphosphate => Diphosphate, Pyrophosphate + 3 H+, proton + Dihydropteroate in the chloroplast. (7,8-dihydropterin-6-yl)methyl diphosphate:4-aminobenzoate 2-amino-4-hydroxy-7,8-dihydropteridine-6-methenyltransferase, no gene assigned. Evidence and GPR from Uniprot or BRENDA

MetaCyc:gallate biosynthesis
- 3-Dehydroquinate => H2O, water + 3-Dehydroshikimate in the chloroplast. 3-dehydroquinate hydro-lyase (EC 4.2.1.10), encoded by ATCol_0_3G15250.
- H2O, water + 3-Dehydroshikimate => 3-Dehydroquinate in the chloroplast. 3-dehydroquinate hydro-lyase (reversible) (EC 4.2.1.10), encoded by ATCol_0_3G15250.

MetaCyc:indole-3-acetate biosynthesis II
- H2O, water + H+, proton + (Indol-3-yl)acetamide => Indole-3-acetate + Ammonia in the chloroplast. indole-3-acetamide amidohydrolase, no gene assigned. Evidence and GPR from Uniprot or BRENDA

MetaCyc:GDP-L-fucose biosynthesis II (from L-fucose)
- Adenosine 5-triphosphate + H+, proton + L-Fucose => Adenosine 5-diphosphate + L-Fucose 1-phosphate in the chloroplast. ATP:L-fucose 1-phosphotransferase, no gene assigned. Evidence and GPR from Uniprot or BRENDA

MetaCyc:L-arginine degradation X (arginine monooxygenase pathway)
- H2O, water + H+, proton + 4-Guanidinobutanamide => 4-Guanidinobutanoate + Ammonia in the chloroplast. 4-guanidinobutanamide amidohydrolase, no gene assigned. Evidence and GPR from Uniprot or BRENDA

MetaCyc:L-proline biosynthesis I (from L-glutamate)
- L-glutamic => H2O, water + H+, proton + (S)-1-pyrroline-5-carboxylate in the chloroplast. (spontaneous), no gene assigned.
- H2O, water + H+, proton + (S)-1-pyrroline-5-carboxylate => L-glutamic in the chloroplast. (spontaneous) (reversible), no gene assigned.

MetaCyc:L-proline degradation I
- L-glutamic => H2O, water + H+, proton + (S)-1-pyrroline-5-carboxylate in the chloroplast. (spontaneous), no gene assigned.
- H2O, water + H+, proton + (S)-1-pyrroline-5-carboxylate => L-glutamic in the chloroplast. (spontaneous) (reversible), no gene assigned.

MetaCyc:4-amino-2-methyl-5-diphosphomethylpyrimidine biosynthesis I
- 5-Aminoimidazole ribonucleotide + S-Adenosylmethionine => Formate + L-Methionine + H+, proton + CO + 4-Amino-2-methyl-5-(phosphooxymethyl)pyrimidine + 5'-Deoxyadenosine in the chloroplast. 5-amino-1-(5-phospho-D-ribosyl)imidazole formate-lyase (decarboxylating, 4-amino-2-methyl-5-phosphomethylpyrimidine-forming), encoded by ATCol_0_2G34510.
- Formate + L-Methionine + H+, proton + CO + 4-Amino-2-methyl-5-(phosphooxymethyl)pyrimidine + 5'-Deoxyadenosine => 5-Aminoimidazole ribonucleotide + S-Adenosylmethionine in the chloroplast. 5-amino-1-(5-phospho-D-ribosyl)imidazole formate-lyase (decarboxylating, 4-amino-2-methyl-5-phosphomethylpyrimidine-forming) (reversible), encoded by ATCol_0_2G34510.

MetaCyc:6-hydroxymethyl-dihydropterin diphosphate biosynthesis I
- 7,8-Dihydroneopterin => Glycolaldehyde + 6-(Hydroxymethyl)-7,8-dihydropterin in the chloroplast. 7,8-dihydroneopterin glycolaldehyde-lyase [6-(hydroxymethyl)-7,8-dihydropterin-forming], no gene assigned. Evidence and GPR from Uniprot or BRENDA
- H2O, water + 7,8-Dihydroneopterin 3'-triphosphate => Diphosphate, Pyrophosphate + 3 H+, proton + Dihydroneopterin phosphate in the chloroplast. 7,8-dihydroneopterin 3'-triphosphate diphosphohydrolase, no gene assigned. Evidence and GPR from Uniprot or BRENDA

MetaCyc:cyanide degradation
- Cysteine + Hydrogen cyanide => H+, proton + 3-Cyano-L-alanine + Hydrosulfide in the chloroplast. L-cysteine hydrogen-sulfide-lyase (adding HCN), no gene assigned. Evidence and GPR from Uniprot or BRENDA
- H+, proton + 3-Cyano-L-alanine + Hydrosulfide => Cysteine + Hydrogen cyanide in the chloroplast. L-cysteine hydrogen-sulfide-lyase (adding HCN) (reversible), no gene assigned. Evidence and GPR from Uniprot or BRENDA

MetaCyc:seleno-amino acid biosynthesis (plants)
- O-Acetyl-L-serine + Hydrogen selenide => Acetate + H+, proton + L-Selenocysteine in the chloroplast. O3-Acetyl-L-serine acetate-lyase (adding hydrogen sulfide) (EC 2.5.1.47), encoded by ATCol_0_2G48070.
- 5-Methyltetrahydropteroyltri-L-glutamate + Selenohomocysteine => Tetrahydropteroyltri-L-glutamate + L-Selenomethionine in the chloroplast. 5-methyltetrahydropteroyltri-L-glutamate:L-selenohomocysteine Se-methyltransferase, encoded by ATCol_0_5G27810.

MetaCyc:phytochromobilin biosynthesis
- 4 H+, proton + 2 Reduced ferredoxin + Biliverdin => 2 Oxidized ferredoxin + (3Z)-Phytochromobilin in the chloroplast. (3Z)-phytochromobilin:ferredoxin oxidoreductase, encoded by ATCol_0_3G17560. Evidence and GPR from Uniprot or BRENDA

MetaCyc:beta-carotene biosynthesis
- Lycopene => gamma-carotene in the chloroplast. carotenoid beta-end group lyase (decyclizing) (EC 5.5.1.19), no gene assigned.
- gamma-carotene => beta-Carotene in the chloroplast. carotenoid beta-end group lyase (decyclizing) (EC 5.5.1.19), no gene assigned.

MetaCyc:D-sorbitol degradation I
- Adenosine 5-triphosphate + H+, proton + beta-D-Fructose => Adenosine 5-diphosphate + D-Fructose 6-phosphate in the chloroplast. ATP:D-fructose 6-phosphotransferase, encoded by ATCol_0_1G57910.
- Adenosine 5-diphosphate + D-Fructose 6-phosphate => Adenosine 5-triphosphate + H+, proton + beta-D-Fructose in the chloroplast. ATP:D-fructose 6-phosphotransferase (reversible), encoded by ATCol_0_1G57910.

Degradation of aromatic compounds
- Nicotinamide adenine dinucleotide phosphate - reduced + O2, oxygen + H+, proton + 2,4-Dichlorophenol => H2O, water + Nicotinamide adenine dinucleotide phosphate + 3,5-Dichlorocatechol in the chloroplast. 2,4-dichlorophenol,NADPH:oxygen oxidoreductase(6-hydroxylating), no gene assigned. Evidence and GPR from Uniprot or BRENDA

MetaCyc:salidroside biosynthesis
- Nicotinamide adenine dinucleotide - reduced + H+, proton + 4-Hydroxyphenylacetaldehyde => 4-Hydroxyphenylethanol + Nicotinamide adenine dinucleotide in the chloroplast. 4-hydroxyphenylethanol:NAD+ oxidoreductase, encoded by ATCol_0_1G32000. Evidence and GPR from Uniprot or BRENDA

Steroid biosynthesis
- Zymosterol + S-Adenosylmethionine => H+, proton + Fecosterol + Adenosylhomocysteine in the chloroplast. S-adenosyl-L-methionine:zymosterol C-methyltransferase, no gene assigned. Evidence and GPR from Uniprot or BRENDA
- Nicotinamide adenine dinucleotide phosphate - reduced + H+, proton + 5alpha-Cholesta-7,24-dien-3beta-ol => Nicotinamide adenine dinucleotide phosphate + Lathosterol in the chloroplast. lanosterol D24-reductase, no gene assigned. Evidence and GPR from Uniprot or BRENDA

Lipopolysaccharide biosynthesis
- H2O, water + UDP-3-O-(3-hydroxytetradecanoyl)-N-acetylglucosamine => Acetate + H+, proton + UDP-3-O-(3-hydroxytetradecanoyl)-D-glucosamine in the chloroplast. UDP-3-O-[(3R)-3-hydroxymyristoyl]-N-acetylglucosamine amidohydrolase, no gene assigned. Evidence and GPR from Uniprot or BRENDA

MetaCyc:glycine betaine biosynthesis III (plants)
- O2, oxygen + 2 H+, proton + Choline + 2 Reduced ferredoxin => H2O, water + 2 Oxidized ferredoxin + Betaine aldehyde hydrate in the chloroplast. choline,reduced-ferredoxin:oxygen oxidoreductase, encoded by ATCol_0_4G41100. Imported from aragem model, gpr from Uniprot

Anthocyanin biosynthesis
- UDP-Glucose + Cyanidin => Uridine diphosphate + H+, proton + Cyanidin 3-O-glucoside in the chloroplast. UDP-glucose:anthocyanidin 3-O-D-glucosyltransferase, no gene assigned. Evidence and GPR from Uniprot or BRENDA

MetaCyc:anthocyanidin modification (Arabidopsis)
- UDP-Glucose + Cyanidin => Uridine diphosphate + H+, proton + Cyanidin 3-O-glucoside in the chloroplast. UDP-glucose:anthocyanidin 3-O-D-glucosyltransferase, no gene assigned. Evidence and GPR from Uniprot or BRENDA

MetaCyc:violaxanthin, antheraxanthin and zeaxanthin interconversion
- O2, oxygen + 2 H+, proton + 2 Reduced ferredoxin + Zeaxanthin => H2O, water + 2 Oxidized ferredoxin + Antheraxanthin in the chloroplast. zeaxanthin,NADH:oxygen oxidoreductase (EC 1.14.15.21), encoded by ATCol_0_5G63940.
- O2, oxygen + 2 H+, proton + 2 Reduced ferredoxin + Antheraxanthin => H2O, water + 2 Oxidized ferredoxin + Violaxanthin in the chloroplast. zeaxanthin,NADH:oxygen oxidoreductase (EC 1.14.15.21), encoded by ATCol_0_5G63940.

MetaCyc:abscisic acid biosynthesis
- O2, oxygen + 9'-cis-Neoxanthin => Xanthoxin + C25-Allenic-apo-aldehyde in the chloroplast. 9'-cis-Neoxanthin:9-cis-epoxycarotenoid dioxygenase (EC 1.13.11.51), encoded by ATCol_0_3G22970.
- Xanthoxin + C25-Allenic-apo-aldehyde => O2, oxygen + 9'-cis-Neoxanthin in the chloroplast. 9'-cis-Neoxanthin:9-cis-epoxycarotenoid dioxygenase (reversible) (EC 1.13.11.51), encoded by ATCol_0_3G22970.

MetaCyc:alpha-carotene biosynthesis
- Lycopene => delta-Carotene in the chloroplast. carotenoid psi-end group lyase (decyclizing); 5.5.1.18, encoded by ATCol_0_5G54300.
- delta-Carotene => alpha-Carotene in the chloroplast. carotenoid beta-end group lyase (decyclizing); 5.5.1.19, no gene assigned.

MetaCyc:lutein biosynthesis
- delta-Carotene => alpha-Carotene in the chloroplast. carotenoid beta-end group lyase (decyclizing); 5.5.1.19, no gene assigned.

MetaCyc:1D-myo-inositol hexakisphosphate biosynthesis III (Spirodela polyrrhiza)
- Adenosine 5-triphosphate + H+, proton + myo-Inositol => Adenosine 5-diphosphate + 1D-myo-Inositol 3-phosphate in the chloroplast. ATP:1D-myo-inositol 3-phosphotransferase;, no gene assigned. Evidence and GPR from Uniprot or BRENDA

MetaCyc:heme a biosynthesis
- H2O, water + Heme + 2 H+, proton + [PR010301] trans_trans-Farnesyl_diphosphate => Diphosphate, Pyrophosphate + Heme O in the chloroplast. (2E,6E)-farnesyl-diphosphate:protoheme IX farnesyltranstransferase, no gene assigned. Evidence and GPR from Uniprot or BRENDA

Monoterpenoid biosynthesis
- H2O, water + Geranyl_diphosphate => Diphosphate, Pyrophosphate + (+)-Linalool in the chloroplast. geranyl-diphosphate diphosphate-lyase [(3S)-linalool-forming], encoded by ATCol_0_1G53460. Evidence and GPR from Uniprot or BRENDA

MetaCyc:L-ascorbate biosynthesis I (plants, L-galactose pathway)
- H2O, water + beta-L-Galactose 1-phosphate => Orthophosphate + 2 H+, proton + L-Galactose in the chloroplast. beta-L-galactose-1-phosphate phosphohydrolase, encoded by ATCol_0_4G49940. Imported from aragem model, gpr from Uniprot

MetaCyc:VTC2 cycle
- D-Mannose 1-phosphate + GDP-L-galactose => GDP-mannose + beta-L-Galactose 1-phosphate in the chloroplast. GDP-beta-L-galactose:hexose 1-phosphate guanylyltransferase, no gene assigned. Evidence and GPR from Uniprot or BRENDA

MetaCyc:octaprenyl diphosphate biosynthesis
- 3 H+, proton + 5 [PR0101] Isopentenyl_diphosphate + [PR010301] trans_trans-Farnesyl_diphosphate => 5 Diphosphate, Pyrophosphate + all-trans-Octaprenyl diphosphate in the chloroplast. (2E,6E)-farnesyl-diphosphate:isopentenyl-diphosphate farnesyltranstransferase (adding 5 isopentenyl units), no gene assigned. Evidence and GPR from Uniprot or BRENDA

MetaCyc:ascorbate glutathione cycle
- Hydrogen peroxide + 2 Ascorbate => 2 H2O, water + 2 Monodehydroascorbate in the chloroplast. L-ascorbate peroxidase (EC 1.11.1.11), encoded by ATCol_0_1G68060.
- Hydrogen peroxide + 2 Ascorbate => 2 H2O, water + 2 Monodehydroascorbate in the chloroplast. L-ascorbate peroxidase (EC 1.11.1.11), encoded by ATCol_0_4G20570.

MetaCyc:trans-lycopene biosynthesis II (oxygenic phototrophs and green sulfur bacteria)
- 9,15,9'-tricis-zeta-Carotene => 9,9'-dicis-zeta-Carotene in the chloroplast. 9,15,9'-tricis-zeta-carotene cis-trans-isomerase, encoded by ATCol_0_1G19440.
- 9,9'-dicis-zeta-Carotene => 9,15,9'-tricis-zeta-Carotene in the chloroplast. 9,15,9'-tricis-zeta-carotene cis-trans-isomerase (reversible), encoded by ATCol_0_1G19440.

MetaCyc:CO2 fixation into oxaloacetate (anaplerotic)
- H+, proton + Bicarbonate => H2O, water + CO2, carbon dioxide in the chloroplast. carbonate hydro-lyase (carbon-dioxide-forming) (EC 4.2.1.1), encoded by ATCol_0_3G10540.
- H2O, water + CO2, carbon dioxide => H+, proton + Bicarbonate in the chloroplast. carbonate hydro-lyase (carbon-dioxide-forming) (reversible) (EC 4.2.1.1), encoded by ATCol_0_3G10540.

Sesquiterpenoid and triterpenoid biosynthesis
- (2E,6E)-Farnesol + Nicotinamide adenine dinucleotide => Nicotinamide adenine dinucleotide - reduced + H+, proton + 2-trans,6-trans-Farnesal in the chloroplast. (2E,6E)-farnesol:NAD+ 1-oxidoreductase, no gene assigned. Evidence and GPR from Uniprot or BRENDA

MetaCyc:vitamin E biosynthesis (tocotrienols)
- 6-Geranylgeranyl-2-methylbenzene-1,4-diol + S-Adenosylmethionine => H+, proton + 6-Geranylgeranyl-2,3-dimethylbenzene-1,4-diol + Adenosylhomocysteine in the chloroplast. S-adenosyl-L-methionine:6-geranylgeranyl-2-methylbenzene-1,4-diol C3-methyltransferase, encoded by ATCol_0_3G56520.
- H+, proton + 6-Geranylgeranyl-2,3-dimethylbenzene-1,4-diol + Adenosylhomocysteine => 6-Geranylgeranyl-2-methylbenzene-1,4-diol + S-Adenosylmethionine in the chloroplast. S-adenosyl-L-methionine:6-geranylgeranyl-2-methylbenzene-1,4-diol C3-methyltransferase (reversible), encoded by ATCol_0_3G56520.

Flavonoid biosynthesis
- UDP-Glucose + Phloretin => Uridine diphosphate + H+, proton + Phlorizin in the chloroplast. UDP-alpha-D-glucose:phloretin 2'-O-D-glucosyltransferase, no gene assigned. Evidence and GPR from Uniprot or BRENDA

MetaCyc:fructose 2,6-bisphosphate biosynthesis
- Adenosine 5-triphosphate + H+, proton + D-Fructose 6-phosphate => Adenosine 5-diphosphate + beta-D-Fructose 2,6-bisphosphate in the chloroplast. ATP:D-fructose-6-phosphate 2-phosphotransferase, no gene assigned. Evidence and GPR from Uniprot or BRENDA

ADN salvage
- Adenosine 5-triphosphate + D-Ribose => Adenosine 5-diphosphate + H+, proton + D-Ribose 5-phosphate in the chloroplast. Ribokinase (EC 2.7.1.15), encoded by ATCol_0_1G25400.

MetaCyc:sulfoquinovosyl diacylglycerol biosynthesis
- UDP-Glucose + H+, proton + Sulfite => H2O, water + UDP-6-sulfoquinovose in the chloroplast. UDP-sulfoquinovose synthase (EC 3.13.1.1), encoded by ATCol_0_4G44080.

MetaCyc:UDP-alpha-D-galactose biosynthesis
- UDP-Glucose => UDP-alpha-D-galactose in the chloroplast. UDPG epimerase (EC 5.1.3.2), encoded by ATCol_0_2G43510.
- UDP-alpha-D-galactose => UDP-Glucose in the chloroplast. UDPG epimerase (reversible) (EC 5.1.3.2), encoded by ATCol_0_2G43510.

UDP-galactose synthesis
- UDP-Glucose => UDP-alpha-D-galactose in the chloroplast. UDPG epimerase (EC 5.1.3.2), encoded by ATCol_0_2G43510.
- UDP-alpha-D-galactose => UDP-Glucose in the chloroplast. UDPG epimerase (reversible) (EC 5.1.3.2), encoded by ATCol_0_2G43510.